A KEGG organism pathway
Organism: Pseudomonas sp. MRSN12121 (Prokaryotes > Bacteria > other Gammaproteobacteria > Pseudomonas)
Genes are placed on KEGG's reference pathway by orthology. The organism may not use every step.

Reaction sequence 1 (genes listed for only part of it):
Step 1: L-Glutamate => 4-Aminobutanoate. Reaction R00261. No gene is listed for this step.
Step 2: 4-Aminobutanoate <=> Succinate semialdehyde. 4-Aminobutanoate + 2-Oxoglutarate <=> Succinate semialdehyde + L-Glutamate (R01648, EC 2.6.1.19). Catalysed by 4-aminobutyrate aminotransferase / (S)-3-amino-2-methylpropionate transaminase / 5-aminovalerate transaminase: TO66_24990; 5-aminovalerate/4-aminobutyrate aminotransferase: TO66_01020.
Step 3: Succinate semialdehyde => Succinate. Succinate semialdehyde + NAD+ + H2O <=> Succinate + NADH + H+ (R00713, EC 1.2.1.16, 1.2.1.24). Catalysed by succinate-semialdehyde dehydrogenase / glutarate-semialdehyde dehydrogenase: gabD (TO66_01015), gabD (TO66_12095); succinate-semialdehyde dehydrogenase: TO66_15815. Alternatively: Succinate semialdehyde + NADP+ + H2O <=> Succinate + NADPH + H+ (R00714, EC 1.2.1.16, 1.2.1.79). Catalysed by succinate-semialdehyde dehydrogenase / glutarate-semialdehyde dehydrogenase: gabD; succinate-semialdehyde dehydrogenase: TO66_15815.

Further reactions:
L-Glutamate <=> Ammonia + 2-Oxoglutarate. L-Glutamate + NAD+ + H2O <=> 2-Oxoglutarate + Ammonia + NADH + H+ (R00243, EC 1.4.1.2). Catalysed by glutamate dehydrogenase: TO66_14000.
L-Glutamate <=> Ammonia + 2-Oxoglutarate. L-Glutamate + NADP+ + H2O <=> 2-Oxoglutarate + Ammonia + NADPH + H+ (R00248, EC 1.4.1.13, 1.4.1.4). Catalysed by glutamate dehydrogenase (NADP+): TO66_27160; glutamate synthase (NADPH) large chain: gltB (TO66_02210); glutamate synthase (NADPH) small chain: TO66_02215.
L-Glutamine + 2-Oxoglutarate => L-Glutamate. 2 L-Glutamate + NADP+ <=> L-Glutamine + 2-Oxoglutarate + NADPH + H+ (R00114, EC 1.4.1.13). Catalysed by glutamate synthase (NADPH) large chain: gltB; glutamate synthase (NADPH) small chain: TO66_02215.
L-Glutamate => L-Glutamine. ATP + L-Glutamate + Ammonia <=> ADP + Orthophosphate + L-Glutamine (R00253, EC 6.3.1.2). Catalysed by glutamine synthetase: glnA (TO66_01885), TO66_11260, TO66_11625, TO66_12115, TO66_16075, TO66_23430, TO66_29940, TO66_29950.
L-Glutamine => Ammonia + L-Glutamate. L-Glutamine + H2O <=> L-Glutamate + Ammonia (R00256, EC 3.5.1.2, 3.5.1.38, 6.3.5.5). Catalysed by glutaminase: TO66_14550; carbamoyl-phosphate synthase large subunit: carB (TO66_04200); carbamoyl-phosphate synthase small subunit: TO66_04195; glutamin-(asparagin-)ase: TO66_10680.
L-Glutamine => Carbamoyl phosphate. 2 ATP + L-Glutamine + HCO3- + H2O <=> 2 ADP + Orthophosphate + L-Glutamate + Carbamoyl phosphate (R00575, EC 6.3.5.5). Catalysed by carbamoyl-phosphate synthase large subunit: carB; carbamoyl-phosphate synthase small subunit: TO66_04195.
2-Oxoglutaramate => 2-Oxoglutarate. 2-Oxoglutaramate + H2O <=> 2-Oxoglutarate + Ammonia (R00269, EC 3.5.1.3). Catalysed by omega-amidase: TO66_25240.
L-Glutamine => D-Glucosamine 6-phosphate. L-Glutamine + D-Fructose 6-phosphate <=> L-Glutamate + D-Glucosamine 6-phosphate (R00768, EC 2.6.1.16). Catalysed by glutamine---fructose-6-phosphate transaminase (isomerizing): TO66_05440, TO66_31550.
L-Glutamine => 5-Phosphoribosylamine. 5-Phosphoribosylamine + Diphosphate + L-Glutamate <=> L-Glutamine + 5-Phospho-alpha-D-ribose 1-diphosphate + H2O (R01072, EC 2.4.2.14). Catalysed by amidophosphoribosyltransferase: TO66_10565.
(S)-1-Pyrroline-5-carboxylate <=> L-Glutamate. (S)-1-Pyrroline-5-carboxylate + NAD+ + 2 H2O <=> L-Glutamate + NADH + H+ (R00707, EC 1.2.1.88). Catalysed by RHH-type transcriptional regulator, proline utilization regulon repressor / proline dehydrogenase / delta 1-pyrroline-5-carboxylate dehydrogenase: putA (TO66_02400).
(S)-1-Pyrroline-5-carboxylate <=> L-Glutamate. (S)-1-Pyrroline-5-carboxylate + NADP+ + 2 H2O <=> L-Glutamate + NADPH + H+ (R00708, EC 1.2.1.88). Catalysed by RHH-type transcriptional regulator, proline utilization regulon repressor / proline dehydrogenase / delta 1-pyrroline-5-carboxylate dehydrogenase: putA.
L-Alanine <=> Pyruvate. L-Alanine + 2-Oxoglutarate <=> Pyruvate + L-Glutamate (R00258, EC 2.6.1.2). Catalysed by alanine-synthesizing transaminase: TO66_22255.
2-Oxosuccinamate => Oxaloacetate. 2-Oxosuccinamate + H2O <=> Oxaloacetate + Ammonia (R00348, EC 3.5.1.3). Catalysed by omega-amidase: TO66_25240.
L-Aspartate <=> Oxaloacetate. L-Aspartate + 2-Oxoglutarate <=> Oxaloacetate + L-Glutamate (R00355, EC 2.6.1.1). Catalysed by aspartate aminotransferase: TO66_07960.
L-Aspartate => Oxaloacetate. L-Aspartate + H2O + Oxygen <=> Oxaloacetate + Ammonia + Hydrogen peroxide (R00357, EC 1.4.3.16). Catalysed by L-aspartate oxidase: TO66_07180.
L-Asparagine => L-Aspartate. L-Asparagine + H2O <=> L-Aspartate + Ammonia (R00485, EC 3.5.1.1, 3.5.1.38). Catalysed by L-asparaginase: TO66_31180; glutamin-(asparagin-)ase: TO66_10680.
L-Aspartate => Fumarate. L-Aspartate <=> Fumarate + Ammonia (R00490, EC 4.3.1.1). Catalysed by aspartate ammonia-lyase: aspA (TO66_31170).
L-Aspartate <=> L-Asparagine. ATP + L-Aspartate + L-Glutamine + H2O <=> AMP + Diphosphate + L-Asparagine + L-Glutamate (R00578, EC 6.3.5.4). Catalysed by asparagine synthase (glutamine-hydrolysing): TO66_22695.
L-Aspartate => N6-(1,2-Dicarboxyethyl)-AMP. GTP + IMP + L-Aspartate <=> GDP + Orthophosphate + N6-(1,2-Dicarboxyethyl)-AMP (R01135, EC 6.3.4.4). Catalysed by adenylosuccinate synthase: TO66_02740.
N6-(1,2-Dicarboxyethyl)-AMP => Fumarate. N6-(1,2-Dicarboxyethyl)-AMP <=> Fumarate + AMP (R01083, EC 4.3.2.2). Catalysed by adenylosuccinate lyase: TO66_20180.
L-Aspartate => N-Carbamoyl-L-aspartate. Carbamoyl phosphate + L-Aspartate <=> Orthophosphate + N-Carbamoyl-L-aspartate (R01397, EC 2.1.3.2). Catalysed by aspartate carbamoyltransferase catalytic subunit: pyrB (TO66_29500).
L-Aspartate => N-(L-Arginino)succinate. ATP + L-Citrulline + L-Aspartate <=> AMP + Diphosphate + N-(L-Arginino)succinate (R01954, EC 6.3.4.5). Catalysed by argininosuccinate synthase: TO66_24845.
N-(L-Arginino)succinate => Fumarate. N-(L-Arginino)succinate <=> Fumarate + L-Arginine (R01086, EC 4.3.2.1). Catalysed by argininosuccinate lyase: TO66_30300.

Name of this pathway: Alanine, aspartate and glutamate metabolism - Pseudomonas sp. MRSN12121
KEGG pathway psem00250
Class: Metabolism > Amino acid metabolism
